761 (emmaatlls/git_repository_emma): Propanoate metabolism
Organism: an organism or community that the file does not name
5 reactions and 4 genes.
The model file names no subsystems; reactions are grouped by the subsystem or pathway that their identifiers have in BiGG, VMH, KEGG or MetaCyc, so a group may be only a fragment of its pathway.

1. Acetyl-CoA synthase (propionate) (ACS2), EC 6.2.1.17
   ATP + CoA + Propionate (n-C3:0) => AMP + Propanoyl-CoA + Diphosphate  (cytosol)
   Genes: CMKDEE_03227

2. PACPT_1
   CoA + Propionyladenylate <=> AMP + Propanoyl-CoA  (cytosol)
   Genes: CMKDEE_02551 or CMKDEE_03227

3. PPNDH2
   FAD + Propanoyl-CoA <=> FADH2 + Propenoyl-CoA  (cytosol)
   Genes: CMKDEE_01192 or CMKDEE_04138

4. APAT_1
   ATP + Propionate (n-C3:0) <=> Propionyladenylate + Diphosphate  (cytosol)
   Genes: CMKDEE_02551 or CMKDEE_03227

5. (S)-Methylmalonate semialdehyde:NAD+ oxidoreductase (CoA-propanoylating) (MMTSAO), EC 1.2.1.27
   CoA + (S)-Methylmalonate semialdehyde + NAD+ => CO2 + NADH + Propanoyl-CoA  (cytosol)
   Genes: CMKDEE_01192 or CMKDEE_04138

Genes: CMKDEE_03227, CMKDEE_02551, CMKDEE_01192, CMKDEE_04138